One subsystem of Roseibacterium-elongatum (paromita98/RECONSTRUCTION-OF-GENOME-SCALE-METABOLIC-MODEL), a genome-scale metabolic model of Roseicyclus elongatus: 30 reactions and 3 genes.

1. Adenosine 5'-monophosphate phosphohydrolase, EC 3.1.3.5
   H2O + AMP → Phosphate + Adenosine  (cytosol)
   Genes: NZ_CP004372_1_3491049_3489517

2. Adenosine ribohydrolase, EC 3.2.2.1
   H2O + Adenosine → Adenine + D-Ribose  (cytosol)
   Genes: NZ_CP004372_1_3087699_3086776

3. Xanthosine ribohydrolase, EC 3.2.2.1
   H2O + Xanthosine ⇌ D-Ribose + XAN  (cytosol)
   Genes: NZ_CP004372_1_3087699_3086776

4. N-D-ribosylpurine ribohydrolase, EC 3.2.2.1
   H2O + Nebularine ⇌ D-Ribose + Purine  (cytosol)
   Genes: NZ_CP004372_1_3087699_3086776

5. N-D-ribosylpurine ribohydrolase, EC 3.2.2.1
   H2O + Nebularine ⇌ Purine + beta-D-Ribofuranose  (cytosol)
   Genes: NZ_CP004372_1_3087699_3086776

6. Adenosine ribohydrolase, EC 3.2.2.1
   H2O + Adenosine ⇌ Adenine + beta-D-Ribofuranose  (cytosol)
   Genes: NZ_CP004372_1_3087699_3086776

7. Guanosine ribohydrolase, EC 3.2.2.1
   H2O + Guanosine ⇌ Guanine + beta-D-Ribofuranose  (cytosol)
   Genes: NZ_CP004372_1_3087699_3086776

8. Inosine ribohydrolase, EC 3.2.2.1
   H2O + Inosine ⇌ HYXN + beta-D-Ribofuranose  (cytosol)
   Genes: NZ_CP004372_1_3087699_3086776

9. hypoxanthine:NAD+ oxidoreductase, EC 1.17.1.4, 1.1.1.204
   H2O + NAD + HYXN ⇌ H+ + NADH + XAN  (cytosol)
   Genes: NZ_CP004372_1_2425904_2428234

10. xanthine:NAD+ oxidoreductase, EC 1.17.1.4, 1.1.1.204
   H2O + NAD + XAN ⇌ H+ + NADH + Urate  (cytosol)
   Genes: NZ_CP004372_1_2425904_2428234

11. Xanthosine ribohydrolase, EC 3.2.2.1
   H2O + Xanthosine ⇌ XAN + beta-D-Ribofuranose  (cytosol)
   Genes: NZ_CP004372_1_3087699_3086776

12. Cytidine-5'-monophosphate phosphohydrolase, EC 3.1.3.5
   H2O + CMP → Phosphate + Cytidine  (cytosol)
   Genes: NZ_CP004372_1_3491049_3489517

13. Uridine 5'-monophosphate phosphohydrolase, EC 3.1.3.5
   H2O + UMP → Phosphate + Uridine  (cytosol)
   Genes: NZ_CP004372_1_3491049_3489517

14. Inosine 5'-monophosphate phosphohydrolase, EC 3.1.3.5
   H2O + IMP → Phosphate + Inosine  (cytosol)
   Genes: NZ_CP004372_1_3491049_3489517

15. Inosine ribohydrolase, EC 3.2.2.1
   H2O + Inosine → D-Ribose + HYXN  (cytosol)
   Genes: NZ_CP004372_1_3087699_3086776

16. Guanosine 5'-monophosphate phosphohydrolase, EC 3.1.3.5
   H2O + GMP → Phosphate + Guanosine  (cytosol)
   Genes: NZ_CP004372_1_3491049_3489517

17. Guanosine ribohydrolase, EC 3.2.2.1
   H2O + Guanosine → D-Ribose + Guanine  (cytosol)
   Genes: NZ_CP004372_1_3087699_3086776

18. Guanosine aminohydrolase, EC 3.5.4.15
   H2O + H+ + Guanosine → NH3 + Xanthosine  (cytosol)

19. Thymidylate 5'-phosphohydrolase, EC 3.1.3.5
   H2O + dTMP → Phosphate + Thymidine  (cytosol)
   Genes: NZ_CP004372_1_3491049_3489517

20. 2'-Deoxycytidine 5'-monophosphate phosphohydrolase, EC 3.1.3.5
   H2O + dCMP → Phosphate + Deoxycytidine  (cytosol)
   Genes: NZ_CP004372_1_3491049_3489517

21. 2'-Deoxyguanosine 5'-monophosphate phosphohydrolase, EC 3.1.3.5
   H2O + dGMP → Phosphate + Deoxyguanosine  (cytosol)
   Genes: NZ_CP004372_1_3491049_3489517

22. 2'-Deoxyadenosine 5'-monophosphate phosphohydrolase, EC 3.1.3.5
   H2O + dAMP → Phosphate + Deoxyadenosine  (cytosol)
   Genes: NZ_CP004372_1_3491049_3489517

23. 2'-Deoxyuridine 5'-monophosphate phosphohydrolase, EC 3.1.3.5
   H2O + dUMP → Phosphate + Deoxyuridine  (cytosol)
   Genes: NZ_CP004372_1_3491049_3489517

24. Nicotinamide ribonucleotide phosphohydrolase, EC 3.1.3.5
   H2O + Nicotinamide ribonucleotide → Phosphate + N-Ribosylnicotinamide  (cytosol)
   Genes: NZ_CP004372_1_3491049_3489517

25. N-Ribosylnicotinamide ribohydrolase, EC 3.2.2.1
   H2O + N-Ribosylnicotinamide → H+ + Nicotinamide + D-Ribose  (cytosol)
   Genes: NZ_CP004372_1_3087699_3086776

26. N-ribosylnicotinamide ribohydrolase, EC 3.2.2.1
   H2O + N-Ribosylnicotinamide → H+ + Nicotinamide + beta-D-Ribofuranose  (cytosol)
   Genes: NZ_CP004372_1_3087699_3086776

27. Xanthosine 5'-phosphate phosphohydrolase, EC 3.1.3.5
   H2O + XMP → Phosphate + Xanthosine  (cytosol)
   Genes: NZ_CP004372_1_3491049_3489517

28. Nicotinate D-ribonucleotide phosphohydrolase, EC 3.1.3.5
   H2O + Nicotinate ribonucleotide → Phosphate + Nicotinate D-ribonucleoside  (cytosol)
   Genes: NZ_CP004372_1_3491049_3489517

29. 5'-ribonucleotide phosphohydrolase, EC 3.1.3.5
   H2O + 5'-Ribonucleotide → Phosphate + H+ + Ribonucleoside  (cytosol)
   Genes: NZ_CP004372_1_3491049_3489517

30. 5'-nucleotidase (dIMP), EC 3.1.3.5
   H2O + dIMP → Phosphate + Deoxyinosine  (cytosol)
   Genes: NZ_CP004372_1_3491049_3489517

Genes: NZ_CP004372_1_3491049_3489517, NZ_CP004372_1_3087699_3086776, NZ_CP004372_1_2425904_2428234

Subsystem: guanosine nucleotides degradation I